De Novo Triacylglycerol Biosynthesis TG(a-25:0/i-16:0/i-14:0) (PW165101)

Organism: Bos taurus
Category: Metabolic
Propagated by homology from PW040297

Summary
A triglyceride (TG, triacylglycerol, TAG, or triacylglyceride) is an ester derived from glycerol and three fatty acids. Triglycerides are the main constituents of body fat in humans and other animals, as well as vegetable fat. They are also present in the blood to enable the bidirectional transference of adipose fat and blood glucose from the liver, and are a major component of human skin oils. (Wikipedia) De novo biosynthesis of triglycerides is also known as the phosphatidic acid pathway, and it is mainly associated with the liver and adipose tissue. All membrane-localized enzymes are coloured dark green in the image. First, dihydroxyacetone phosphate (or glycerone phosphate) from glycolysis is used by the cytosolic enzyme glycerol-3-phosphate dehydrogenase [NAD(+)] to synthesize sn-glycerol 3-phosphate. Second, the mitochondrial outer membrane enzyme glycerol-3-phosphate acyltransferase esterifies an acyl-group to the sn-1 position of sn-glycerol 3-phosphate to form 1-acyl-sn-glycerol 3-phosphate (lysophosphatidic acid or LPA). The next three steps are localized to the endoplasmic reticulum membrane. The enzyme 1-acyl-sn-glycerol-3-phosphate acyltransferase converts LPA into phosphatidic acid (1,2-diacyl-sn-glycerol 3-phosphate) by esterifying an acyl-group to the sn-2 position of the glycerol backbone. Next, magnesium-dependent phosphatidate phosphatase catalyzes the conversion of phosphatidic acid into diacylglycerol. Last, the enzyme diacylglycerol O-acyltransferase synthesizes triacylglycerol from diacylglycerol and a fatty acyl-CoA.

Reactions among these elements
1. Dihydroxyacetone phosphate + NADH => Glycerol 3-phosphate + NAD; enzyme: Glycerol-3-phosphate dehydrogenase [NAD(+)], cytoplasmic (GPD1)
2. Anteisopentacosanoyl-CoA + Glycerol 3-phosphate => Coenzyme A + LysoPA(a-25:0/0:0); enzyme: Glycerol-3-phosphate acyltransferase (GNPAT)
3. LysoPA(a-25:0/0:0) + Isohexadecanoyl-CoA => Coenzyme A + PA(a-25:0/i-16:0); enzyme: 1-Acyl-sn-glycerol-3-phosphate acyltransferase (AGPAT1)
4. PA(a-25:0/i-16:0) + Water => DG(a-25:0/i-16:0/0:0) + Phosphate; enzyme: Phosphatidate phosphatase
5. DG(a-25:0/i-16:0/0:0) + Isotetradecanoyl-CoA => TG(a-25:0/i-16:0/i-14:0) + Coenzyme A; enzyme: Diacylglycerol O-acyltransferase

Proteins
Glycerol-3-phosphate dehydrogenase [NAD(+)], cytoplasmic (GPD1, Q5EA88)

Metabolites
Anteisopentacosanoyl-CoA; Coenzyme A; DG(a-25:0/i-16:0/0:0); Dihydroxyacetone phosphate; Glycerol 3-phosphate; Hydrogen Ion; Isohexadecanoyl-CoA; Isotetradecanoyl-CoA; LysoPA(a-25:0/0:0); NAD; NADH; PA(a-25:0/i-16:0); Phosphate; TG(a-25:0/i-16:0/i-14:0); Water